Mycobacterium_fortuitum_subsp_fortuitum_DSM_46621 (opencobra/cobratoolbox): Ubiquinone and other terpenoid-quinone biosynthesis
Organism: Mycolicibacterium fortuitum
23 reactions and 22 genes.

1. Hydroxybenzoate octaprenyltransferase (HBZOPT), EC 2.5.1.39
   4-hydroxybenzoate + all-trans-Octaprenyl diphosphate => Diphosphate + 3-Octaprenyl-4-hydroxybenzoate  (cytosol)
   Genes: unknown gene

2. Octaprenyl-hydroxybenzoate decarboxylase (OPHBDC), EC 4.1.1.98
   H+ + 3-Octaprenyl-4-hydroxybenzoate => CO2 + 2-Octaprenylphenol  (cytosol)
   Genes: 1214102.3.peg.3222

3. R04987 (NOPHMO)
   O2 + H+ + NADPH + 2-Octaprenylphenol => H2O + NADP+ + 2-Octaprenyl-6-hydroxyphenol  (cytosol)
   Genes: g.25575.CDS.3688 or g.25575.CDS.1858 or g.25575.CDS.1137

4. 2-octaprenyl-6-hydroxyphenol methylase (OHPHM), EC 2.1.1.222
   S-Adenosyl-L-methionine + 2-Octaprenyl-6-hydroxyphenol => H+ + S-Adenosyl-L-homocysteine + 2-Octaprenyl-6-methoxyphenol  (cytosol)
   Genes: unknown gene

5. 2-octaprenyl-6-methoxyphenol hydroxylase (anaerobic) (OMPHHX3)
   3 H2O + NAD+ + 2 ATP + 2-Octaprenyl-6-methoxyphenol => NADH + 3 H+ + 2 phosphate + 2 ADP + 2-Octaprenyl-6-methoxy-1,4-benzoquinol  (cytosol)

6. 2-Octaprenyl-6-methoxy-benzoquinol methylase (OMBZLM), EC 2.1.1.201
   S-Adenosyl-L-methionine + 2-Octaprenyl-6-methoxy-1,4-benzoquinol => H+ + S-Adenosyl-L-homocysteine + 2-Octaprenyl-3-methyl-6-methoxy- 1,4-benzoquinol  (cytosol)
   Genes: 1214102.3.peg.3980

7. 2-Octaprenyl-3-methyl-6-methoxy-1,4-benzoquinol hydroxylase (anaerobic) (OMMBLHX3)
   3 H2O + NAD+ + 2 ATP + 2-Octaprenyl-3-methyl-6-methoxy- 1,4-benzoquinol => NADH + 3 H+ + 2 phosphate + 2 ADP + 2-Octaprenyl-3-methyl-5-hydroxy-6-methoxy-1,4-benzoquinol  (cytosol)

8. 3-Dimethylubiquinonol 3-methyltransferase (DMQMT), EC 2.1.1.64
   S-Adenosyl-L-methionine + 2-Octaprenyl-3-methyl-5-hydroxy-6-methoxy-1,4-benzoquinol => H+ + S-Adenosyl-L-homocysteine + Ubiquinol-8  (cytosol)

9. S-adenosylmethione:2-demthylmenaquinone methyltransferase (menaquinone 8) (AMMQT8r)
   S-Adenosyl-L-methionine + 2-Demethylmenaquinone 8 <=> H+ + S-Adenosyl-L-homocysteine + Menaquinone 8  (cytosol)
   Genes: g.25575.CDS.3468

10. 2-heptaprenyl-1,4-naphthoquinone methyltransferase (EC 2.1.1.163) (PHYQS)
   S-Adenosyl-L-methionine + Demethylphylloquinone <=> H+ + S-Adenosyl-L-homocysteine + phylloquinone  (cytosol)
   Genes: g.25575.CDS.3468 or g.25575.CDS.3468

11. 2-Octaprenylphenol hydroxylase (OPHHX)
   0.5 O2 + 2-Octaprenylphenol => 2-Octaprenyl-6-hydroxyphenol  (cytosol)
   Genes: (1214102.3.peg.1172 and 1214102.3.peg.1173) or 1214102.3.peg.3688

12. 2-Octaprenylphenol hydroxylase (anaerobic) (OPHHX3)
   3 H2O + NAD+ + 2 ATP + 2-Octaprenylphenol => NADH + 3 H+ + 2 phosphate + 2 ADP + 2-Octaprenyl-6-hydroxyphenol  (cytosol)

13. isochorismate synthase (ICHORS), EC 5.4.4.2
   chorismate <=> Isochorismate  (cytosol)
   Genes: 1214102.3.peg.2992

14. 2-succinyl-5-enolpyruvyl-6-hydroxy-3-cyclohexene-1-carboxylic-acid synthase (SEPHCHS)
   H+ + 2-Oxoglutarate + Isochorismate => CO2 + 2-Succinyl-5-enolpyruvyl-6-hydroxy-3-cyclohexene-1-carboxylate  (cytosol)
   Genes: 1214102.3.peg.2112

15. 2-succinyl-6-hydroxy-2,4-cyclohexadiene-1-carboxylate synthase (SHCHCS3), EC 4.2.99.20
   2-Succinyl-5-enolpyruvyl-6-hydroxy-3-cyclohexene-1-carboxylate => pyruvate + 2-Succinyl-6-hydroxy-2,4-cyclohexadiene-1-carboxylate  (cytosol)
   Genes: 1214102.3.peg.116 or 1214102.3.peg.2113

16. O-succinylbenzoate-CoA synthase (SUCBZS), EC 4.2.1.113
   2-Succinyl-6-hydroxy-2,4-cyclohexadiene-1-carboxylate => H2O + o-Succinylbenzoate  (cytosol)
   Genes: 1214102.3.peg.2116 or 1214102.3.peg.5964

17. o-succinylbenzoate-CoA ligase (SUCBZL), EC 6.2.1.26
   CoA + ATP + o-Succinylbenzoate => AMP + Diphosphate + O-Succinylbenzoyl-CoA  (cytosol)
   Genes: 1214102.3.peg.5461

18. 1,4-dihydroxy-2-naphthoyl-CoA synthase (DHNAS)
   H+ + O-Succinylbenzoyl-CoA => H2O + 1,4-Dihydroxy-2-naphthoyl-CoA  (cytosol)
   Genes: 1214102.3.peg.2127

19. naphthoate synthase (NPHS), EC 4.1.3.36
   O-Succinylbenzoyl-CoA => CoA + 1,4-Dihydroxy-2-naphthoate  (cytosol)
   Genes: g.25575.CDS.2922 or (g.25575.CDS.5181 or g.25575.CDS.5355)

20. 1,4-dihydroxy-2-naphthoate octaprenyltransferase (EC 2.5.1.74) (DHNAOPT)
   1,4-Dihydroxy-2-naphthoate + Phytyl diphosphate <=> H+ + CO2 + Diphosphate + Demethylphylloquinone  (cytosol)
   Genes: g.25575.CDS.1128

21. 1,4-dihydroxy-2-naphthoate octaprenyltransferase (DHNAOT)
   1,4-Dihydroxy-2-naphthoate + all-trans-Octaprenyl diphosphate => H+ + CO2 + Diphosphate + 2-Demethylmenaquinone 8  (cytosol)
   Genes: 1214102.3.peg.1723

22. 1,4-dihydroxy-2-naphthoate octaprenyltransferase (DHNAOT4), EC 2.5.1.74
   H+ + 1,4-Dihydroxy-2-naphthoate + all-trans-Octaprenyl diphosphate => CO2 + Diphosphate + 2-Demethylmenaquinol 8  (cytosol)
   Genes: g.25575.CDS.1128

23. S-adenosylmethione:2-demthylmenaquinole methyltransferase (menaquinone 8) (AMMQLT8), EC 2.1.1.163
   S-Adenosyl-L-methionine + 2-Demethylmenaquinol 8 => H+ + S-Adenosyl-L-homocysteine + Menaquinol 8  (cytosol)
   Genes: 1214102.3.peg.3980

Genes: 1214102.3.peg.3980, g.25575.CDS.3468, g.25575.CDS.1128, 1214102.3.peg.1723, 1214102.3.peg.2127, 1214102.3.peg.2992, g.25575.CDS.3688, g.25575.CDS.1858, g.25575.CDS.1137, g.25575.CDS.2922, g.25575.CDS.5181, g.25575.CDS.5355, 1214102.3.peg.3222, 1214102.3.peg.1172, 1214102.3.peg.1173, 1214102.3.peg.3688, 1214102.3.peg.2112, 1214102.3.peg.116, 1214102.3.peg.2113, 1214102.3.peg.5461, 1214102.3.peg.2116, 1214102.3.peg.5964